One subsystem of 473819.7 (emmamglass/ProbioticsAndWomensHealth), a genome-scale metabolic model of Bifidobacterium dentium ATCC 27678: 6 reactions and 6 genes.
The model file names no subsystems; reactions are grouped by the subsystem or pathway that their identifiers have in BiGG, VMH, KEGG or MetaCyc, so a group may be only a fragment of its pathway.
Gene identifiers with a prefix, such as lagg:B0E33_10030, appear to be sequence matches in KEGG and can belong to other species.

1. Indole Acetamide Hydrolase, EC 3.5.1.4
   Indole-3-acetamide + H2O -> Indoleacetate + NH3  (cytosol)
   Genes: lagg:B0E33_10030 or vei:Veis_0353 or bde:BDP_2243

2. Arylformamidase, EC 3.5.1.9
   N-Formylkynurenine + H2O <-> L-Kynurenine + Formate + H+  (cytosol)
   Genes: mesp:C1M53_18995

3. Aryl-formylamine amidohydrolase, EC 3.5.1.9
   5-Hydroxy-N-formylkynurenine + H2O <-> 5-Hydroxykynurenine + Formate + H+  (cytosol)
   Genes: mesp:C1M53_18995

4. N-Formylanthranilate amidohydrolase, EC 3.5.1.9
   Formylanthranilate + H2O <-> Formate + H+ + Anthranilate  (cytosol)
   Genes: mesp:C1M53_18995

5. Acetyl-CoA:aralkylamine N-acetyltransferase, EC 2.3.1.87
   Serotonin + Acetyl-CoA -> N-Acetylserotonin + CoA + H+  (cytosol)
   Genes: dto:TOL2_C19160

6. 2-Aminomuconate Aminohydrolase, EC 3.5.99.5
   o-Aminomuconate + H2O -> 4-Oxalocrotonate + NH3  (cytosol)
   Genes: sufl:FIL70_14010

Subsystem: Tryptophan metabolism